Biotin metabolism in Leclercia adecarboxylata KY2
Subsystem of AGORA2 Leclercia adecarboxylata KY2, a genome-scale metabolic model of Leclercia adecarboxylata KY2, version 2.01. It holds 7 reactions and 9 genes.
Reactions are grouped by the subsystem they have in other AGORA2 strains.

1. 8-amino-7-oxononanoate synthase (AOXSr), EC 2.3.1.47
   L-alanine + H+ + Pimeloyl-CoA ⇌ 8-Amino-7-oxononanoate + CO2 + CoA  (cytoplasm)
   Genes: RP28_RS05355

2. adenosylmethionine-8-amino-7-oxononanoate transaminase (AMAOTr), EC 2.6.1.62
   8-Amino-7-oxononanoate + S-Adenosyl-L-methionine ⇌ S-Adenosyl-4-methylthio-2-oxobutanoate + 7,8-Diaminononanoate  (cytoplasm)
   Genes: RP28_RS05345

3. dethiobiotin synthase (DBTS), EC 6.3.3.3
   ATP + CO2 + 7,8-Diaminononanoate → ADP + Dethiobiotin + 3 H+ + phosphate  (cytoplasm)
   Genes: RP28_RS04535 or RP28_RS05365

4. Biotin synthase (BTS4), EC 2.8.1.6
   S-Adenosyl-L-methionine + Dethiobiotin + Sulfur → Biotin + 5-Deoxyadenosine + H+ + L-methionine  (cytoplasm)
   Genes: RP28_RS05350

5. Biotin sulfoxide reductase (BSORx), EC 1.-.-.-
   d-biotin d-sulfoxide + H+ + NADH → Biotin + H2O + NAD+  (cytoplasm)
   Genes: RP28_RS14685

6. Biotin sulfoxide reductase (BSORy), EC 1.-.-.-
   d-biotin d-sulfoxide + H+ + NADPH → Biotin + H2O + NADP+  (cytoplasm)
   Genes: RP28_RS14685

7. biotin-carboxyl-carrier-protein:carbon-dioxide ligase (ADP-forming) (BTNCLi)
   Holocarboxylase (biotin covalent bound to Lys residue of apoC) + ATP + Bicarbonate → ADP + Carboxybiotin-carboxyl-carrier protein + H+ + phosphate  (cytoplasm)
   Genes: unknown gene and RP28_RS12070 and RP28_RS21790 and RP28_RS12065

Genes: RP28_RS05345, RP28_RS05355, RP28_RS14685, RP28_RS12070, RP28_RS21790, RP28_RS12065, RP28_RS05350, RP28_RS04535, RP28_RS05365